2016_01_18_meoh_models (marichards/methanococcus): Tetrahydromethanopterin Biosynthesis
Organism: an organism or community that the file does not name
9 reactions and 5 genes.

- H2O + GTP -> H+ + Formate + PPi + 7,8-dihydronepterin 2' :3'-cyclicphosphate in the cytosol. MptA, encoded by mmp0034.
- H2O + 7,8-dihydronepterin 2' :3'-cyclicphosphate -> Dihydroneopterin phosphate in the cytosol. 7,8-dihydronepterin 2' :3'-cyclicphosphate hydrolase, encoded by mmp0230.
- H2O + Dihydroneopterin phosphate <-> H+ + Phosphate + Dihydroneopterin in the cytosol. Dihydroneopterin monophosphate dephosphorylase (EC 3.6.1.-), no gene assigned.
- Dihydroneopterin <-> 6-hydroxymethyl dihydropterin + Glycolaldehyde in the cytosol. Dihydroneopterin aldolase (EC 4.1.2.25), encoded by mmp0243.
- ATP + 6-hydroxymethyl dihydropterin <-> AMP + 2-Amino-4-hydroxy-6-hydroxymethyl-7-8-dihydropteridinediphosphate in the cytosol. ATP:2-amino-4-hydroxy-6-hydroxymethyl-7,8-dihydropteridine (EC 2.7.6.3), encoded by mmp0579.
- 2-Amino-4-hydroxy-6-hydroxymethyl-7-8-dihydropteridinediphosphate + 4-(B-D-ribofuranosyl)aminobenzene 5'-phosphate <-> PPi + 7,8-dihydropterin-6-ylmethyl-4-(B-D-ribofuranosyl) aminobenzene 5'-phosphate in the cytosol. 7,8 dihydropteroate synthase (methanopterin), no gene assigned.
- H2O + 2 NADH + 2 ATP + 2 S-Adenosyl-L-methionine + PRPP + 7,8-dihydropterin-6-ylmethyl-4-(B-D-ribofuranosyl) aminobenzene 5'-phosphate + (S)-2-Hydroxyglutarate <-> Phosphate + 2 NAD + 2 ADP + 2 PPi + 2 S-Adenosyl-homocysteine + H4MPT in the cytosol. Tetrahydromethanopterin synthase, no gene assigned.
- PRPP + ABEE <-> CO2 + PPi + 4-(B-D-ribofuranosyl)aminobenzene 5'-phosphate in the cytosol. beta-ribofuranosylaminobenzene 5'-phosphate synthase, encoded by mmp0279.
- H+ + NADH + 2-Oxoglutarate <-> NAD + (S)-2-Hydroxyglutarate in the cytosol. (S)-alpha-hydroxyglutarate dehydrogenase (EC 1.1.1.399, 1.1.1.95), no gene assigned.